Inorganic Ion Transport and Metabolism in an organism or community that the file does not name
Subsystem of SRR9274664.asm1 (Gibbons-Lab/2021_microbiome_course_data), a genome-scale metabolic model of an organism or community that the file does not name. It holds 63 reactions and 48 genes.
The model file names no subsystems; reactions are grouped by the subsystem or pathway that their identifiers have in BiGG, VMH, KEGG or MetaCyc, so a group may be only a fragment of its pathway.

reaction | equation | compartment | EC | gene rule | PMID
Calcium / sodium antiporter (1:1) | Calcium [cytosol] + Sodium [periplasm] <-> Calcium [periplasm] + Sodium [cytosol] | several | - | k141_9_98 | -
Chloride transport out via proton antiport (2:1) (periplasm) | 2 Chloride [cytosol] + H+ [periplasm] -> 2 Chloride [periplasm] + H+ [cytosol] | several | - | k141_15_201 or k141_54_150 | -
Copper (Cu+2) ABC transporter (periplasm) | ATP [cytosol] + Copper [cytosol] + H2O [cytosol] -> ADP [cytosol] + Copper [periplasm] + H+ [cytosol] + Phosphate [cytosol] | several | 3.6.3.4 | k141_21_34 or k141_39_143 | -
23dhbsz3  Fe III import | 2-3-dihydroxybenzoylserine trimer-Fe-III [extracellular space] + H+ [periplasm] -> 2-3-dihydroxybenzoylserine trimer-Fe-III [periplasm] + H+ [cytosol] | several | - | k141_16_94 | -
23dhbsz3 Fe III transport via ABC system periplasm | ATP [cytosol] + 2-3-dihydroxybenzoylserine trimer-Fe-III [periplasm] + H2O [cytosol] -> ADP [cytosol] + 2-3-dihydroxybenzoylserine trimer-Fe-III [cytosol] + H+ [cytosol] + Phosphate [cytosol] | several | - | k141_16_84 and k141_54_144 | -
Fe(III)-(2,3-dihydroxybenzoylserine)3 reductase via NADPH | 2 2-3-dihydroxybenzoylserine trimer-Fe-III + NADPH -> 2 2-3-dihydroxybenzoylserine trimer + 2 Fe2+ + 3 H+ + NADP+ | cytosol | - | - | -
23DHBS polymer hydrolase | 2-3-dihydroxybenzoylserine trimer + H2O -> 2-3-dihydroxybenzoylserine dimer + 2,3-dihydroxybenzoylserine + H+ | cytosol | - | - | -
23DHBS polymer hydrolase | 2-3-dihydroxybenzoylserine dimer + H2O -> 2 2,3-dihydroxybenzoylserine + H+ | cytosol | - | - | -
Iron (Fe+2) transport out via proton antiport (periplasm) | Fe2+ [cytosol] + H+ [periplasm] -> Fe2+ [periplasm] + H+ [cytosol] | several | - | k141_9_75 | -
Iron (II) transport via ABC system (periplasm) | ATP [cytosol] + Fe2+ [periplasm] + H2O [cytosol] -> ADP [cytosol] + Fe2+ [cytosol] + H+ [cytosol] + Phosphate [cytosol] | several | - | k141_21_11 or k141_54_256 | -
Ferroxidase | 4 Fe2+ + 4 H+ + O2 -> 4 Iron (Fe3+) + 2 H2O | cytosol | 1.16.3.1 | k141_28_204 | -
Iron (II) transport in via proton symport (periplasm) | Fe2+ [periplasm] + H+ [periplasm] -> Fe2+ [cytosol] + H+ [cytosol] | several | - | k141_13_69 | -
Ferroxidase | 4 Fe2+ + 4 H+ + O2 -> 4 Iron (Fe3+) + 2 H2O | periplasm | 1.16.3.1 | - | -
Iron (III) transport via ABC system (periplasm to cytoplasm) | ATP [cytosol] + Iron (Fe3+) [periplasm] + H2O [cytosol] -> ADP [cytosol] + Iron (Fe3+) [cytosol] + H+ [cytosol] + Phosphate [cytosol] | several | 3.6.3.30 | k141_44_103 | -
Iron transport from ferric-dicitrate via ABC system (periplasm) | ATP [cytosol] + Fe(III)dicitrate [periplasm] + H2O [cytosol] -> ADP [cytosol] + 2 Citrate [cytosol] + Iron (Fe3+) [cytosol] + H+ [cytosol] + Phosphate [cytosol] | several | - | k141_54_144 or k141_5_213 or (k141_16_83 and k141_16_84) | -
Fe-enterobactin transport via ABC system (periplasm) | ATP [cytosol] + Fe-enterobactin [periplasm] + H2O [cytosol] -> ADP [cytosol] + Fe-enterobactin [cytosol] + H+ [cytosol] + Phosphate [cytosol] | several | 3.6.3.34 | k141_16_84 and k141_54_144 | -
Fe-enterobactin reduction (Fe(III)-unloading) | 2 Fe-enterobactin + Reduced FMN -> 2 Enterochelin + 2 Fe2+ + FMN C17H19N4O9P + 2 H+ | cytosol | - | - | -
Enterochelin transport (secretion periplasm) | Enterochelin [periplasm] + H+ [periplasm] -> Enterochelin [extracellular space] + H+ [cytosol] | several | - | - | -
Mercury (Hg+2) ABC transporter (periplasm) | ATP [cytosol] + H2O [cytosol] + Mercury charged 2 [cytosol] -> ADP [cytosol] + H+ [cytosol] + Mercury charged 2 [periplasm] + Phosphate [cytosol] | several | - | k141_39_143 | -
Mercury (Hg+2) transport out via proton antiport (periplasm) | H+ [periplasm] + Mercury charged 2 [cytosol] -> H+ [cytosol] + Mercury charged 2 [periplasm] | several | - | k141_9_75 | -
Magnesium (+2) transport in via diffusion | Magnesium [periplasm] -> Magnesium [cytosol] | several | - | k141_41_68 | -
Magnesium (Mg+2) ABC transporter (ubtake, periplasm) | ATP [cytosol] + H2O [cytosol] + Magnesium [periplasm] -> ADP [cytosol] + H+ [cytosol] + Magnesium [cytosol] + Phosphate [cytosol] | several | 3.6.3.2 | k141_9_230 or (k141_38_43 and k141_41_68) | -
Sodium proton antiporter (H:NA is 2) (periplasm) | 2 H+ [periplasm] + Sodium [cytosol] -> 2 H+ [cytosol] + Sodium [periplasm] | several | - | k141_13_64 | -
Sodium transport out via proton antiport (cytoplasm to periplasm) | H+ [periplasm] + Sodium [cytosol] -> H+ [cytosol] + Sodium [periplasm] | several | - | k141_54_63 or k141_5_9 or k141_9_452 | -
Ammonia reversible transport (periplasm) | Ammonium [periplasm] <-> Ammonium [cytosol] | several | - | k141_16_601 (can also be spontaneous) | -
O2 transport via diffusion (periplasm) | O2 [periplasm] <-> O2 [cytosol] | several | - | none (spontaneous) | -
Phosphate reversible transport via symport (periplasm) | H+ [periplasm] + Phosphate [periplasm] -> H+ [cytosol] + Phosphate [cytosol] | several | - | k141_13_168 | -
Phosphate export via facillated diffusion (periplasm) | Phosphate [cytosol] -> Phosphate [periplasm] | several | - | k141_9_227 | -
Phosphate transport via ABC system (uptake, periplasm) | ATP [cytosol] + H2O [cytosol] + Phosphate [periplasm] -> ADP [cytosol] + H+ [cytosol] + 2 Phosphate [cytosol] | several | 3.6.3.27 | k141_44_59 and k141_44_60 and k141_44_61 | -
Salmochelin s2 Fe III import | H+ [periplasm] + Salmochelin-S2-Fe-III [extracellular space] -> H+ [cytosol] + Salmochelin-S2-Fe-III [periplasm] | several | - | k141_9_373 | -
Salmochelin s2 Fe III transport via ABC system periplasm | ATP [cytosol] + H2O [cytosol] + Salmochelin-S2-Fe-III [periplasm] -> ADP [cytosol] + H+ [cytosol] + Phosphate [cytosol] + Salmochelin-S2-Fe-III [cytosol] | several | - | k141_16_84 and k141_54_144 | -
Salmochelin s2 Fe III reduction and offloading | Reduced FMN + 2 Salmochelin-S2-Fe-III -> 2 Fe2+ + FMN C17H19N4O9P + 4 H+ + 2 Salmochelin-S2 | cytosol | - | - | -
Salmochelin s2 hydrolase | H2O + Salmochelin-S2 -> Salmochelin-S1 + Salmochelin-SX | cytosol | - | - | -
Salmochelin s1 hydrolase | H2O + Salmochelin-S1 -> 2,3-dihydroxybenzoylserine + Salmochelin-SX + H+ | cytosol | - | - | -
Salmochelin S4 Fe III transport via ABC system periplasm | ATP [cytosol] + H2O [cytosol] + Salmochelin-S4-Fe-III [periplasm] -> ADP [cytosol] + H+ [cytosol] + Phosphate [cytosol] + Salmochelin-S4-Fe-III [cytosol] | several | - | k141_16_84 and k141_54_144 | -
Salmochelin S4 Fe III reduction Fe III unloading | Reduced FMN + 2 Salmochelin-S4-Fe-III -> 2 Fe2+ + FMN C17H19N4O9P + 4 H+ + 2 Salmochelin-S4 | cytosol | - | - | -
Salmochelin S4 transport secretion periplasm | H+ [periplasm] + Salmochelin-S4 [periplasm] -> H+ [cytosol] + Salmochelin-S4 [extracellular space] | several | - | - | -
Selenite transport via diffusion, cytosol | Selenite [extracellular space] <-> Selenite [cytosol] | several | - | - | -
Selenatenate transport via ABC system (periplasm) | ATP [cytosol] + H2O [cytosol] + Selenate [periplasm] -> ADP [cytosol] + H+ [cytosol] + Phosphate [cytosol] + Selenate [cytosol] | several | - | k141_15_319 or k141_15_40 or k141_34_39 | -
SELt | Selenate [extracellular space] <-> Selenate [cytosol] | several | - | - | -
Selenate transport via proton symport (periplasm) | 2 H+ [periplasm] + Selenate [periplasm] -> 2 H+ [cytosol] + Selenate [cytosol] | several | - | k141_15_40 | -
Selenite ABC transporter (periplasm) | ATP [cytosol] + H2O [cytosol] + Selenite [periplasm] -> ADP [cytosol] + H+ [cytosol] + Phosphate [cytosol] + Selenite [cytosol] | several | - | k141_15_40 | -
Selenite transport via proton symport (periplasm) | H+ [periplasm] + Selenite [periplasm] -> H+ [cytosol] + Selenite [cytosol] | several | - | k141_15_40 | -
Sulfate transport in via proton symport (periplasm to cytoplasm) | H+ [periplasm] + Sulfate [periplasm] -> H+ [cytosol] + Sulfate [cytosol] | several | - | k141_31_45 | -
Sulfate transport via ABC system (periplasm) | ATP [cytosol] + H2O [cytosol] + Sulfate [periplasm] -> ADP [cytosol] + H+ [cytosol] + Phosphate [cytosol] + Sulfate [cytosol] | several | 3.6.3.25 | k141_13_136 or k141_15_319 or k141_15_40 or k141_44_60 | -
Thiosulfate transport via ABC system (periplasm) | ATP [cytosol] + H2O [cytosol] + Thiosulfate [periplasm] -> ADP [cytosol] + H+ [cytosol] + Phosphate [cytosol] + Thiosulfate [cytosol] | several | 3.6.3.25 | k141_15_319 or k141_15_40 | -
Cadmium (Cd+2) ABC transporter (periplasm) | ATP [cytosol] + Cadmium [cytosol] + H2O [cytosol] -> ADP [cytosol] + Cadmium [periplasm] + H+ [cytosol] + Phosphate [cytosol] | several | 3.6.3.3, 3.6.3.46 | k141_39_143 | -
Cadmium (+2) transport in via permease (no H+) | Cadmium [periplasm] -> Cadmium [cytosol] | several | - | - | -
Cadmium (Cd+2) transport out via proton antiport (periplasm) | Cadmium [cytosol] + H+ [periplasm] -> Cadmium [periplasm] + H+ [cytosol] | several | - | k141_9_75 | -
Cobalt (Co+2) ABC transporter (periplasm) | ATP [cytosol] + Co2+ [cytosol] + H2O [cytosol] -> ADP [cytosol] + Co2+ [periplasm] + H+ [cytosol] + Phosphate [cytosol] | several | - | k141_39_143 or k141_44_103 | -
Cobalt II transport via ABC system periplasm I | ATP [cytosol] + Co2+ [periplasm] + H2O [cytosol] -> ADP [cytosol] + Co2+ [cytosol] + H+ [cytosol] + Phosphate [cytosol] | several | - | k141_13_113 or k141_34_9 or k141_44_103 | -
Cobalt (Co+2) transport out via proton antiport (periplasm) | Co2+ [cytosol] + H+ [periplasm] -> Co2+ [periplasm] + H+ [cytosol] | several | - | k141_9_75 | -
Potassium ABC transporter (periplasm) | ATP [cytosol] + H2O [cytosol] + Potassium [periplasm] -> ADP [cytosol] + H+ [cytosol] + Potassium [cytosol] + Phosphate [cytosol] | several | 3.6.3.10, 3.6.3.12 | (k141_9_563 and k141_9_564) or (k141_9_563 and k141_9_564 and k141_9_565) or (k141_9_563 and k141_9_564 and k141_9_565 and k141_9_567) | -
Potassium transport out via proton antiport (periplasm) | H+ [periplasm] + Potassium [cytosol] -> H+ [cytosol] + Potassium [periplasm] | several | - | k141_16_515 or k141_41_49 or k141_54_63 or k141_9_452 | -
Potassium transport in via proton symport (periplasm) | H+ [periplasm] + Potassium [periplasm] -> H+ [cytosol] + Potassium [cytosol] | several | - | k141_41_40 or k141_54_153 or (k141_41_39 and k141_41_40) | -
Manganese (Mn+2) transport out via proton antiport (periplasm) | H+ [periplasm] + Manganese [cytosol] -> H+ [cytosol] + Manganese [periplasm] | several | - | k141_9_75 | -
Manganese Mn2 transport via ABC system periplasm | ATP [cytosol] + H2O [cytosol] + Manganese [periplasm] -> ADP [cytosol] + H+ [cytosol] + Manganese [cytosol] + Phosphate [cytosol] | several | 3.6.3.35 | k141_21_11 or k141_5_213 or k141_9_63 | -
Nickle (Ni+2) ABC transporter (periplasm) | ATP [cytosol] + H2O [cytosol] + Nickel [cytosol] -> ADP [cytosol] + H+ [cytosol] + Nickel [periplasm] + Phosphate [cytosol] | several | 3.6.3.24 | k141_39_143 | -
Nickel transport via ABC system (uptake, periplasm) | ATP [cytosol] + H2O [cytosol] + Nickel [periplasm] -> ADP [cytosol] + H+ [cytosol] + Nickel [cytosol] + Phosphate [cytosol] | several | 3.6.3.24 | k141_44_103 | -
Nickle (Ni+2) transport out via proton antiport (periplasm) | H+ [periplasm] + Nickel [cytosol] -> H+ [cytosol] + Nickel [periplasm] | several | - | k141_9_75 | -
Zinc (Zn+2) ABC transporter, efflux (periplasm) | ATP [cytosol] + H2O [cytosol] + Zinc [cytosol] -> ADP [cytosol] + H+ [cytosol] + Phosphate [cytosol] + Zinc [periplasm] | several | 3.6.3.5 | k141_39_143 | -
Zinc (Zn+2) transport via ABC system (periplasm) | ATP [cytosol] + H2O [cytosol] + Zinc [periplasm] -> ADP [cytosol] + H+ [cytosol] + Phosphate [cytosol] + Zinc [cytosol] | several | 3.6.3.5 | k141_5_213 or k141_9_63 or (k141_21_11 and k141_9_63) or (k141_21_11 and k141_9_63 and k141_9_64) | -
Zinc (Zn+2) transport out via proton antiport (periplasm) | H+ [periplasm] + Zinc [cytosol] -> H+ [cytosol] + Zinc [periplasm] | several | - | k141_9_75 | -